One subsystem of Latilactobacillus_sakei_ELA214064_testmultiplegenomes (TheMEMOLab/SalmonMicrobialGenomeAtlas_SMGA), a genome-scale metabolic model of Latilactobacillus sakei: 9 reactions and 15 genes.
The model file names no subsystems; reactions are grouped by the subsystem or pathway that their identifiers have in BiGG, VMH, KEGG or MetaCyc, so a group may be only a fragment of its pathway.

- Acetyl-CoA + Glycine → CoA + L-2-Amino-3-oxobutanoate in the cytosol. Acetyl CoA glycine C acetyltransferase (EC 2.3.1.29), encoded by Latilactobacillus_sakei_ELA214064__testmultiplegenomes.RAST.CDS.1608.
- NAD+ + L-Threonine ⇌ H+ + NADH + L-2-Amino-3-oxobutanoate in the cytosol. L threonine NAD plus oxidoreductase (EC 1.1.1.103), encoded by Latilactobacillus_sakei_ELA214064__testmultiplegenomes.RAST.CDS.1609.
- L-Threonine → Ammonium + 2-Oxobutanoate in the cytosol. L threonine ammonia lyase 2 oxobutanoate forming (EC 4.3.1.19), encoded by Latilactobacillus_sakei_ELA214064__testmultiplegenomes.RAST.CDS.1096.
- ATP + glyc_R → H+ + ADP + 3-Phospho-D-glycerate in the cytosol. ATP R glycerate 3 phosphotransferase (EC 2.7.1.31), encoded by Latilactobacillus_sakei_ELA214064__testmultiplegenomes.RAST.CDS.1789.
- NAD+ + 3-Phospho-D-glycerate ⇌ H+ + NADH + 3-Phosphohydroxypyruvate in the cytosol. 3 Phospho D glycerate NAD plus 2 oxidoreductase (EC 1.1.1.95), encoded by Latilactobacillus_sakei_ELA214064__testmultiplegenomes.RAST.CDS.2080 or Latilactobacillus_sakei_ELA214064__testmultiplegenomes.RAST.CDS.695.
- NAD+ + Choline ⇌ H+ + NADH + Betaine aldehyde in the cytosol. R08557 (EC 1.1.1.1), encoded by Latilactobacillus_sakei_ELA214064__testmultiplegenomes.RAST.CDS.1905 or Latilactobacillus_sakei_ELA214064__testmultiplegenomes.RAST.CDS.1144 or Latilactobacillus_sakei_ELA214064__testmultiplegenomes.RAST.CDS.1314 or Latilactobacillus_sakei_ELA214064__testmultiplegenomes.RAST.CDS.1642 or Latilactobacillus_sakei_ELA214064__testmultiplegenomes.RAST.CDS.692.
- L-Serine → Pyruvate + Ammonium in the cytosol. L serine ammonia lyase (EC 4.2.1.13, 4.3.1.17, 4.3.1.19), encoded by (Latilactobacillus_sakei_ELA214064__testmultiplegenomes.RAST.CDS.1374 and Latilactobacillus_sakei_ELA214064__testmultiplegenomes.RAST.CDS.1375) or Latilactobacillus_sakei_ELA214064__testmultiplegenomes.RAST.CDS.1096.
- H2O + Glycine + 5,10-Methylenetetrahydrofolate ⇌ L-Serine + 5,6,7,8-Tetrahydrofolate in the cytosol. 5 10 Methylenetetrahydrofolate glycine hydroxymethyltransferase (EC 2.1.2.1), encoded by Latilactobacillus_sakei_ELA214064__testmultiplegenomes.RAST.CDS.477.
- 5,6,7,8-Tetrahydrofolate + S Aminomethyldihydrolipoylprotein → Ammonium + 5,10-Methylenetetrahydrofolate + Dihydrolipolprotein in the cytosol. S aminomethyldihydrolipoylprotein 6S tetrahydrofolate aminomethyltransferase ammonia forming (EC 2.1.2.10), encoded by Latilactobacillus_sakei_ELA214064__testmultiplegenomes.RAST.CDS.494.

Subsystem: Glycine, serine and threonine metabolism